bin_066 (David-Lee86/min-com-choc): prenylated FMNH2 biosynthesis
Organism: an organism or community that the file does not name
3 reactions and 1 gene.

reaction | equation | compartment | EC | gene rule | PMID
RXN0-7309 | prenyl diphosphate + H2O -> prenyl phosphate + phosphate + H+ | cytosol | - | - | -
RXN-16937 | FMNH2 + prenyl phosphate -> prenylated FMNH2 + phosphate | cytosol | - | bin_066_contig20_317036_317641_- | -
RXN0-7298 | prenol + ATP -> prenyl phosphate + ADP + H+ | cytosol | - | - | -